A KEGG organism pathway
Organism: Halobacterium salinarum NRC-34001 (Prokaryotes > Archaea > Methanobacteriota > Halobacterium)
Derived from the reference map by orthology, which does not show that the pathway is active here.

Genes
  LJ422_05185: DNA-3-methyladenine glycosylase [K03660; EC 3.2.2.-, 4.2.99.18]
  LJ422_01680: endonuclease III [K10773; EC 3.2.2.-, 4.2.99.18]
  nth (LJ422_02470): endonuclease III [K10773; EC 3.2.2.-, 4.2.99.18]
  LJ422_06175: A/G-specific adenine glycosylase [K03575; EC 3.2.2.31]
  LJ422_09105: DNA polymerase sliding clamp [K04802]
  fen (LJ422_05545): flap endonuclease-1 [K04799; EC 3.1.-.-]
  LJ422_03600: ATP-dependent DNA ligase [K10747; EC 6.5.1.1, 6.5.1.6, 6.5.1.7]
  LJ422_05355: DNA-3-methyladenine glycosylase [K01247; EC 3.2.2.21]
  LJ422_05030: uracil-DNA glycosylase family protein [K21929; EC 3.2.2.27]
  LJ422_08360: uracil-DNA glycosylase [K21929; EC 3.2.2.27]
  LJ422_00855: deoxyribonuclease IV [K01151; EC 3.1.21.2]
  LJ422_09445: DHH family phosphoesterase [K07462; EC 3.1.-.-]

This pathway is Base excision repair - Halobacterium salinarum NRC-34001.
KEGG pathway hanr03410
Class: Genetic Information Processing > Replication and repair
